One subsystem of 2016_01_18_meoh_models (marichards/methanococcus), a genome-scale metabolic model of an organism or community that the file does not name: 5 reactions.

1. coenzyme F430 precursor synthase 1 (aminase)
   2 H2O + 2 ATP + 2 L-Glutamine + Precorrin 2 + Ni2+ <=> 4 H+ + 2 Phosphate + 2 ADP + 2 L-Glutamate + coenzyme F390 precursor 1  (cytosol)

2. coenzyme F430 precursor synthase 2 (reduction)
   2 H+ + NADH + coenzyme F390 precursor 1 <=> NAD + Dihydrocorphinate[c0]  (cytosol)

3. coenzyme F430 precursor synthase 3 (reduction)
   H+ + NADH + Dihydrocorphinate[c0] <=> NAD + Tetrahydrocorphinate[c0]  (cytosol)

4. coenzyme F430 precursor synthase 4 (cyclization)
   Tetrahydrocorphinate[c0] <=> 15,17-seco-F430-17-acid  (cytosol)

5. coenzyme F430 precursor synthase 5 (cyclization)
   H+ + 15,17-seco-F430-17-acid <=> H2O + Factor F430  (cytosol)

Subsystem: Coenzyme F430 Biosynthesis